Biosynthesis of various nucleotide sugars (AlexandruMihai18/Cellular-Signaling-Benchmark): Polyketide sugar unit biosynthesis
Organism: an organism or community that the file does not name
5 reactions.
The model file names no subsystems; reactions are grouped by the subsystem or pathway that their identifiers have in BiGG, VMH, KEGG or MetaCyc, so a group may be only a fragment of its pathway.

- dTDP-4-oxo-6-deoxy-D-glucose => dTDP-D-fucose in the biosynthesis of various nucleotide sugars. rn:R05687, no gene assigned.
- dTDP-4-oxo-6-deoxy-D-glucose => dTDP-4-amino-4,6-dideoxy-D-glucose in the biosynthesis of various nucleotide sugars. rn:R02773, no gene assigned.
- dTDP-4-oxo-6-deoxy-D-glucose => dTDP-3-oxo-6-deoxy-alpha-D-glucose in the biosynthesis of various nucleotide sugars. rn:R06424, no gene assigned.
- dTDP-3-oxo-6-deoxy-alpha-D-glucose => dTDP-3-amino-3,6-dideoxy-D-glucose in the biosynthesis of various nucleotide sugars. rn:R06423, no gene assigned.
- dTDP-4-oxo-L-rhamnose => dTDP-6-deoxy-L-talose in the biosynthesis of various nucleotide sugars. rn:R10190, no gene assigned.